# Novobiocin biosynthesis - Bifidobacterium animalis subsp. lactis CNCM I-2494
KEGG pathway bnm00401
Organism: Bifidobacterium animalis subsp. lactis CNCM I-2494 (Prokaryotes > Bacteria > Actinomycetota > Bifidobacterium)
Derived from the reference map by orthology, which does not show that the pathway is active here.
Only part of this genome's gene assignments is listed here.
Class: Metabolism > Biosynthesis of other secondary metabolites

Reactions
- L-Tyrosine <=> 3-(4-Hydroxyphenyl)pyruvate. L-Tyrosine + 2-Oxoglutarate <=> 3-(4-Hydroxyphenyl)pyruvate + L-Glutamate (R00734, EC 2.6.1.1, 2.6.1.9). Catalysed by aspartate aminotransferase: BALAC2494_00822; histidinol-phosphate aminotransferase: BALAC2494_01489; aspartate aminotransferase: BALAC2494_00869.
- Prephenate => 3-(4-Hydroxyphenyl)pyruvate. Prephenate + NAD+ <=> 3-(4-Hydroxyphenyl)pyruvate + CO2 + NADH + H+ (R01728, EC 1.3.1.12). Catalysed by prephenate dehydrogenase: BALAC2494_00093.
